Phospholipid Biosynthesis CL(10:0/18:1(9Z)/10:0/18:1(9Z)) (SMP0647029)

Organism: Alistipes putredinis DSM 17216
Category: Metabolite Pathway / Metabolic
Propagated by homology from SMP0001771

Summary
Phospholipids are membrane components in E. coli. The major phospholipids of E. coli are phosphatidylethanolamine, phosphatidylglycerol, and cardiolipin. All phospholipids contain sn-glycerol-3-phosphate esterified with fatty acids at the sn-1 and sn-2 positions. The reaction starts from a glycerone phosphate (dihydroxyacetone phosphate) produced in glycolysis. The glycerone phosphate is transformed into an sn-glycerol 3-phosphate (glycerol 3 phosphate) by NADPH-driven glycerol-3-phosphate dehydrogenase. sn-Glycerol 3-phosphate is transformed to a 1-acyl-sn-glycerol 3-phosphate (lysophosphatidic acid). This can be achieved by an sn-glycerol-3-phosphate acyltransferase that interacts either with a long-chain acyl-CoA or with an acyl-[acp]. The 1-acyl-sn-glycerol 3-phosphate is transformed into a 1,2-diacyl-sn-glycerol 3-phosphate (phosphatidic acid) through a 1-acylglycerol-3-phosphate O-acyltransferase. This compound is then converted into a CPD-diacylglycerol through a CTP phosphatidate cytididyltransferase. CPD-diacylglycerol can be transformed either into an L-1-phosphatidylserine or an L-1-phosphatidylglycerol-phosphate through a phosphatidylserine synthase or a phosphatidylglycerophosphate synthase, respectively. The L-1-phosphatidylserine transforms into L-1-phosphatidylethanolamine through a phosphatidylserine decarboxylase. On the other hand, L-1-phosphatidylglycerol-phosphate gets transformed into an L-1-phosphatidyl-glycerol through a phosphatidylglycerophosphatase. These 2 products combine to produce a cardiolipin and an ethanolamine. The L-1 phosphatidyl-glycerol can also interact with cardiolipin synthase resulting in a glycerol and a cardiolipin.